Path2Models BMID000000141320: Citrate cycle (TCA cycle)
Organism: Syntrophobotulus glycolicus (strain DSM 8271 / FlGlyR)
21 reactions and 27 genes.
The model assigns no subsystems; reactions are grouped by the KEGG pathway of their KEGG reaction, so a group may be only a fragment of its pathway. Arrows are two-way because the pipeline did not curate directions.

1. oxalosuccinate carboxy-lyase (2-oxoglutarate-forming), EC 1.1.1.41, 1.1.1.42, 4.1.1.-
   H(+) + oxalatosuccinate(3-) <=> CO(2) + 2-oxoglutarate  (intracellular)
   Genes: Sgly_1593 or MetaCyc_GHJ4_1619_MONOMER

2. 2-oxoglutarate:ferredoxin oxidoreductase (decarboxylating), EC 1.2.7.3
   2 H(+) + CO(2) + 2 reduced ferredoxin + succinyl-CoA(5-) <=> CoA + 2 oxidized ferredoxin + 2-oxoglutarate  (intracellular)
   Genes: Sgly_0139

3. Isocitrate:NAD+ oxidoreductase (decarboxylating), EC 1.1.1.286, 1.1.1.41
   NAD(+) + isocitrate(3-) <=> NADH(2-) + CO(2) + 2-oxoglutarate  (intracellular)
   Genes: Sgly_1593

4. R00621, EC 1.2.4.2
   2 H(+) + 2-oxoglutarate + Thiamine diphosphate <=> CO(2) + 3-Carboxy-1-hydroxypropyl-ThPP  (intracellular)
   Genes: Sgly_0139

5. R03316, EC 1.2.4.2
   [Dihydrolipoyllysine-residue succinyltransferase] S-succinyldihydrolipoyllysine + Thiamine diphosphate <=> 3-Carboxy-1-hydroxypropyl-ThPP + Enzyme N6-(lipoyl)lysine  (intracellular)
   Genes: Sgly_0139

6. enzyme N6-(dihydrolipoyl)lysine:NAD+ oxidoreductase, EC 1.8.1.4
   H(+) + NADH(2-) + Enzyme N6-(lipoyl)lysine <=> dihydrolipoylprotein + NAD(+)  (intracellular)
   Genes: Sgly_0139

7. succinyl-CoA:enzyme N6-(dihydrolipoyl)lysine S-succinyltransferase, EC 2.3.1.61
   dihydrolipoylprotein + succinyl-CoA(5-) <=> CoA + [Dihydrolipoyllysine-residue succinyltransferase] S-succinyldihydrolipoyllysine  (intracellular)
   Genes: Sgly_0139

8. (S)-malate:NAD+ oxidoreductase, EC 1.1.1.299, 1.1.1.37, 1.1.1.38
   H(+) + NADH(2-) + oxaloacetate <=> NAD(+) + (S)-malate  (intracellular)

9. (S)-malate hydro-lyase (fumarate-forming), EC 4.2.1.2
   H2O + fumarate(2-) <=> (S)-malate  (intracellular)
   Genes: Sgly_2576 or Sgly_2577 or MetaCyc_GHJ4_2639_MONOMER or MetaCyc_GHJ4_2640_MONOMER or MetaCyc_GHJ4_2780_MONOMER

10. pyruvate:thiamin diphosphate acetaldehydetransferase (decarboxylating), EC 1.2.4.1, 2.2.1.6, 4.1.1.1
   H(+) + H(+) + pyruvate + Thiamine diphosphate <=> CO(2) + 2-Hydroxyethyl-ThPP  (intracellular)
   Genes: Sgly_2111 or Sgly_2112 or Sgly_2157 or Sgly_2158

11. pyruvate:ferredoxin 2-oxidoreductase (CoA-acetylating), EC 1.2.7.-, 1.2.7.1
   H(+) + CO(2) + reduced ferredoxin + acetyl-CoA(4-) <=> CoA + oxidized ferredoxin + pyruvate  (intracellular)
   Genes: Sgly_2390 or Sgly_2533 or Sgly_0165

12. Pyruvate:carbon-dioxide ligase (ADP-forming), EC 6.4.1.1
   pyruvate + ATP + bicarbonate <=> H(+) + oxaloacetate + ADP + phosphate  (intracellular)
   Genes: Sgly_2936 or MetaCyc_GHJ4_2999_MONOMER

13. acetyl-CoA:oxaloacetate C-acetyltransferase (thioester-hydrolysing), EC 2.3.3.1, 2.3.3.3, 4.1.3.7
   H2O + acetyl-CoA(4-) + oxaloacetate <=> H(+) + CoA + citrate  (intracellular)
   Genes: Sgly_0702 or Sgly_2191 or Sgly_3229 or Sgly_3230 or Sgly_3231 or MetaCyc_GHJ4_728_MONOMER

14. citrate hydro-lyase (cis-aconitate-forming), EC 4.2.1.3, 4.2.1.4
   H2O + cis-aconitate(3-) <=> citrate  (intracellular)
   Genes: Sgly_1737 or MetaCyc_GHJ4_1765_MONOMER

15. acetyl-CoA:oxaloacetate C-acetyltransferase [(pro-S)-carboxymethyl-forming, ADP-phosphorylating], EC 2.3.3.8, 4.1.3.6
   CoA + citrate + ATP <=> acetyl-CoA(4-) + oxaloacetate + ADP + phosphate  (intracellular)
   Genes: Sgly_0702 or Sgly_2191 or Sgly_3229 or Sgly_3230 or Sgly_3231

16. ATP:oxaloacetate carboxy-lyase (transphosphorylating;phosphoenolpyruvate-forming), EC 4.1.1.49
   CO(2) + ADP + phosphoenolpyruvate <=> ATP + oxaloacetate  (intracellular)

17. Isocitrate:NADP+ oxidoreductase, EC 1.1.1.42
   H(+) + oxalatosuccinate(3-) + NADPH <=> NADP(+) + isocitrate(3-)  (intracellular)
   Genes: Sgly_1593

18. isocitrate hydro-lyase (cis-aconitate-forming), EC 4.2.1.3
   H2O + cis-aconitate(3-) <=> isocitrate(3-)  (intracellular)
   Genes: Sgly_1737

19. Succinate:CoA ligase (ADP-forming), EC 6.2.1.4, 6.2.1.5
   ADP + phosphate + succinyl-CoA(5-) <=> CoA + succinate(2-) + ATP  (intracellular)
   Genes: Sgly_2192 or Sgly_2194

20. Succinate:CoA ligase (GDP-forming), EC 6.2.1.4
   H(+) + CoA + succinate(2-) + GTP <=> GDP(2-) + phosphate + succinyl-CoA(5-)  (intracellular)
   Genes: Sgly_2192 or Sgly_2194

21. Succinate:CoA ligase (IDP-forming), EC 6.2.1.4
   H(+) + phosphate + IDP + succinyl-CoA(5-) <=> CoA + succinate(2-) + ITP(3-)  (intracellular)
   Genes: Sgly_2192 or Sgly_2194

Genes: Sgly_0139, Sgly_2192, Sgly_2194, Sgly_1593, MetaCyc_GHJ4_1619_MONOMER, Sgly_2576, Sgly_2577, MetaCyc_GHJ4_2639_MONOMER, MetaCyc_GHJ4_2640_MONOMER, MetaCyc_GHJ4_2780_MONOMER, Sgly_1737, MetaCyc_GHJ4_1765_MONOMER, Sgly_0702, Sgly_2191, Sgly_3229, Sgly_3230, Sgly_3231, MetaCyc_GHJ4_728_MONOMER, Sgly_2936, MetaCyc_GHJ4_2999_MONOMER, Sgly_2111, Sgly_2112, Sgly_2157, Sgly_2158, Sgly_2390, Sgly_2533, Sgly_0165